# Pyrimidine metabolism - Mycobacterium sp. EPa45
KEGG pathway mye00240
Organism: Mycobacterium sp. EPa45 (Prokaryotes > Bacteria > Actinomycetota > Mycobacterium)
The steps and any description are KEGG's general ones. This genome's genes are matched to them by orthology.
Class: Metabolism > Nucleotide metabolism

## Pyrimidine deoxyribonucleotide biosynthesis, UDP => dTTP (module M00938, complete in this genome)
(1) UDP => dUDP. dUDP + Thioredoxin disulfide + H2O <=> Thioredoxin + UDP (R02018, EC 1.17.4.1). Catalysed by ribonucleoside-diphosphate reductase alpha chain: AB431_09895; ribonucleoside-diphosphate reductase beta chain: AB431_09960.
(2) dUDP <=> dUTP. ATP + dUDP <=> ADP + dUTP (R02331, EC 2.7.4.6). Catalysed by nucleoside-diphosphate kinase: AB431_20265.
(3) dUTP => dUMP. dUTP + H2O <=> dUMP + Diphosphate (R02100, EC 3.6.1.23). Catalysed by dUTP diphosphatase: AB431_11935.
(4) dUMP => dTMP. dUMP + 5,10-Methylenetetrahydrofolate <=> Dihydrofolate + dTMP (R02101, EC 2.1.1.45). Catalysed by thymidylate synthase: AB431_11580. Alternatively: 5,10-Methylenetetrahydrofolate + dUMP + NADPH + H+ <=> Tetrahydrofolate + dTMP + NADP+ (R06613, EC 2.1.1.148). Catalysed by thymidylate synthase (FAD): thyX (AB431_11605).
(5) dTMP => dTDP. ATP + dTMP <=> ADP + dTDP (R02094, EC 2.7.4.9). Catalysed by dTMP kinase: AB431_07940.
(6) dTDP <=> dTTP. ATP + dTDP <=> ADP + dTTP (R02093, EC 2.7.4.6). Catalysed by nucleoside-diphosphate kinase: AB431_20265.

## Pyrimidine ribonucleotide biosynthesis, UMP => UDP/UTP,CDP/CTP (module M00052, complete in this genome)
(1) UMP <=> UDP. ATP + UMP <=> ADP + UDP (R00158, EC 2.7.4.22). Catalysed by uridylate kinase: pyrH (AB431_10925).
(2) UDP <=> UTP. ATP + UDP <=> ADP + UTP (R00156, EC 2.7.4.6). Catalysed by nucleoside-diphosphate kinase: AB431_20265.
(3) UTP => CTP. ATP + UTP + Ammonia <=> ADP + Orthophosphate + CTP (R00571, EC 6.3.4.2). Catalysed by CTP synthase: AB431_17740. Alternatively: ATP + UTP + L-Glutamine + H2O <=> ADP + Orthophosphate + CTP + L-Glutamate (R00573, EC 6.3.4.2). Catalysed by CTP synthase: AB431_17740.
(4) CTP <=> CDP. ATP + CDP <=> ADP + CTP (R00570, EC 2.7.4.6). Catalysed by nucleoside-diphosphate kinase: AB431_20265.

## Deoxyribonucleotide biosynthesis, ADP/GDP/CDP/UDP => dATP/dGTP/dCTP/dUTP (module M00053, complete in this genome)
(1) ADP => dADP. dADP + Thioredoxin disulfide + H2O <=> Thioredoxin + ADP (R02017, EC 1.17.4.1). Catalysed by ribonucleoside-diphosphate reductase alpha chain: AB431_09895; ribonucleoside-diphosphate reductase beta chain: AB431_09960.
(2) dADP => dATP. ATP + dADP <=> ADP + dATP (R01137, EC 2.7.4.6). Catalysed by nucleoside-diphosphate kinase: AB431_20265.
(3) New starting compound: GDP => dGDP. dGDP + Thioredoxin disulfide + H2O <=> GDP + Thioredoxin (R02019, EC 1.17.4.1). Catalysed by ribonucleoside-diphosphate reductase alpha chain: AB431_09895; ribonucleoside-diphosphate reductase beta chain: AB431_09960.
(4) dGDP => dGTP. ATP + dGDP <=> ADP + dGTP (R01857, EC 2.7.4.6). Catalysed by nucleoside-diphosphate kinase: AB431_20265.
(5) New starting compound: CDP => dCDP. dCDP + Thioredoxin disulfide + H2O <=> Thioredoxin + CDP (R02024, EC 1.17.4.1). Catalysed by ribonucleoside-diphosphate reductase alpha chain: AB431_09895; ribonucleoside-diphosphate reductase beta chain: AB431_09960.
(6) dCDP <=> dCTP. ATP + dCDP <=> ADP + dCTP (R02326, EC 2.7.4.6). Catalysed by nucleoside-diphosphate kinase: AB431_20265.
(7) New starting compound: UDP => dUDP. Reaction R02018 (AB431_09895, AB431_09960), as in step 1 of module M00938.
(8) dUDP <=> dUTP. Reaction R02331 (AB431_20265), as in step 2 of module M00938.

## De novo pyrimidine biosynthesis, glutamine (+ PRPP) => UMP (module M00051, partly present)
(1) L-Glutamine => Carbamoyl phosphate. 2 ATP + L-Glutamine + HCO3- + H2O <=> 2 ADP + Orthophosphate + L-Glutamate + Carbamoyl phosphate (R00575, EC 6.3.5.5). Catalysed by carbamoyl-phosphate synthase large subunit: carB (AB431_13205); carbamoyl-phosphate synthase small subunit: AB431_13200.
(2) Carbamoyl phosphate => N-Carbamoyl-L-aspartate. Carbamoyl phosphate + L-Aspartate <=> Orthophosphate + N-Carbamoyl-L-aspartate (R01397, EC 2.1.3.2). Catalysed by aspartate carbamoyltransferase catalytic subunit: AB431_13185.
(3) N-Carbamoyl-L-aspartate <=> (S)-Dihydroorotate. (S)-Dihydroorotate + H2O <=> N-Carbamoyl-L-aspartate (R01993, EC 3.5.2.3). Catalysed by dihydroorotase: pyrC (AB431_13190).
(4) (S)-Dihydroorotate <=> Orotate. (S)-Dihydroorotate + Quinone <=> Orotate + Hydroquinone (R01868, EC 1.3.5.2). Catalysed by dihydroorotate dehydrogenase: AB431_18450.
(5) Orotate + 5-Phospho-alpha-D-ribose 1-diphosphate <=> Orotidine 5'-phosphate. Orotidine 5'-phosphate + Diphosphate <=> Orotate + 5-Phospho-alpha-D-ribose 1-diphosphate (R01870, EC 2.4.2.10). Catalysed by orotate phosphoribosyltransferase: AB431_02860.
(6) Orotidine 5'-phosphate => UMP. Orotidine 5'-phosphate <=> UMP + CO2 (R00965, EC 4.1.1.23). Catalysed by orotidine-5'-phosphate decarboxylase: AB431_13210.

## Further reactions
Uracil => UMP. UMP + Diphosphate <=> Uracil + 5-Phospho-alpha-D-ribose 1-diphosphate (R00966, EC 2.4.2.9). Catalysed by uracil phosphoribosyltransferase: AB431_01115, AB431_07430; pyrimidine operon attenuation protein / uracil phosphoribosyltransferase: AB431_13180.
UMP => Uridine. UMP + H2O <=> Uridine + Orthophosphate (R00963, EC 3.1.3.5). Catalysed by 5'-nucleotidase: AB431_24580; 5'-nucleotidase: AB431_10805.
dUMP => dUDP. ATP + dUMP <=> ADP + dUDP (R02098, EC 2.7.4.9). Catalysed by dTMP kinase: AB431_07940.
dUMP => Deoxyuridine. dUMP + H2O <=> Deoxyuridine + Orthophosphate (R02102, EC 3.1.3.5). Catalysed by 5'-nucleotidase: AB431_24580; 5'-nucleotidase: AB431_10805.
Deoxyuridine <=> Uracil. Deoxyuridine + Orthophosphate <=> Uracil + 2-Deoxy-D-ribose 1-phosphate (R02484, EC 2.4.2.4). Catalysed by thymidine phosphorylase: AB431_07405.
dTMP => Thymidine. dTMP + H2O <=> Thymidine + Orthophosphate (R01569, EC 3.1.3.5). Catalysed by 5'-nucleotidase: AB431_24580; 5'-nucleotidase: AB431_10805.
Thymidine <=> Thymine + 2-Deoxy-D-ribose 1-phosphate. Thymidine + Orthophosphate <=> Thymine + 2-Deoxy-D-ribose 1-phosphate (R01570, EC 2.4.2.4). Catalysed by thymidine phosphorylase: AB431_07405.
dTTP => dTMP. dTTP + H2O <=> dTMP + Diphosphate (R11323, EC 3.6.1.9, 3.6.1.-). Catalysed by nucleoside triphosphate diphosphatase: AB431_23555; nucleoside triphosphate pyrophosphatase: AB431_07700.
UTP => UMP. UTP + H2O <=> UMP + Diphosphate (R00662, EC 3.6.1.9, 3.6.1.-). Catalysed by nucleoside triphosphate diphosphatase: AB431_23555; nucleoside triphosphate pyrophosphatase: AB431_07700.
CTP => CMP. CTP + H2O <=> CMP + Diphosphate (R00515, EC 3.6.1.9, 3.6.1.-). Catalysed by nucleoside triphosphate diphosphatase: AB431_23555; nucleoside triphosphate pyrophosphatase: AB431_07700.
Cytosine => Uracil. Cytosine + H2O <=> Uracil + Ammonia (R00974, EC 3.5.4.1). Catalysed by cytosine/creatinine deaminase: AB431_20620.
CMP => Cytidine. CMP + H2O <=> Cytidine + Orthophosphate (R00511, EC 3.1.3.5). Catalysed by 5'-nucleotidase: AB431_24580; 5'-nucleotidase: AB431_10805.
CMP <=> CDP. ATP + CMP <=> ADP + CDP (R00512, EC 2.7.4.25). Catalysed by CMP/dCMP kinase: AB431_17705.
dCMP => Deoxycytidine. dCMP + H2O <=> Deoxycytidine + Orthophosphate (R01664, EC 3.1.3.5). Catalysed by 5'-nucleotidase: AB431_24580; 5'-nucleotidase: AB431_10805.
dCMP <=> dCDP. ATP + dCMP <=> ADP + dCDP (R01665, EC 2.7.4.25). Catalysed by CMP/dCMP kinase: AB431_17705.
2'-Deoxy-5-hydroxymethylcytidine-5'-diphosphate => 2'-Deoxy-5-hydroxymethylcytidine-5'-triphosphate. 2'-Deoxy-5-hydroxymethylcytidine-5'-diphosphate + ATP <=> 2'-Deoxy-5-hydroxymethylcytidine-5'-triphosphate + ADP (R00139, EC 2.7.4.6). Catalysed by nucleoside-diphosphate kinase: AB431_20265.
Deoxycytidine => Deoxyuridine. Deoxycytidine + H2O <=> Deoxyuridine + Ammonia (R02485, EC 3.5.4.5). Catalysed by cytidine deaminase: AB431_07400.
dCTP => dUTP. dCTP + H2O <=> dUTP + Ammonia (R02325, EC 3.5.4.13). Catalysed by dCTP deaminase: AB431_02615.
Cytidine => Uridine. Cytidine + H2O <=> Uridine + Ammonia (R01878, EC 3.5.4.5). Catalysed by cytidine deaminase: AB431_07400.
5-Methylcytosine => Thymine. 5-Methylcytosine + H2O <=> Thymine + Ammonia (R01411, EC 3.5.4.1). Catalysed by cytosine/creatinine deaminase: AB431_20620.

## Modules complete in this genome
Pyrimidine ribonucleotide biosynthesis, UMP => UDP/UTP,CDP/CTP (M00052)
Deoxyribonucleotide biosynthesis, ADP/GDP/CDP/UDP => dATP/dGTP/dCTP/dUTP (M00053)
Pyrimidine deoxyribonucleotide biosynthesis, UDP => dTTP (M00938)
